Reactions with no subsystem in Salmonella enterica subsp. enterica serovar Typhimurium str. LT2 (part 1 of 3)
Subsystem of Salmonella_typhimurium_LT2_SEED_model (yw595/SEED), a genome-scale metabolic model of Salmonella enterica subsp. enterica serovar Typhimurium str. LT2. It holds 492 reactions and 279 genes.

- ATP + CoA + H+ + fa11 => PPi + AMP + fa11coa in the cytosol. FACOAL170(ISO) (EC 6.2.1.3), encoded by (peg.1307) or (peg.1759).
- fa11coa + 1-isoheptadecanoyl-sn-glycerol 3-phosphate => CoA + 1,2-diisoheptadecanoyl-sn-glycerol 3-phosphate in the cytosol. isoheptadecanoyl-1-acylglycerol-3-phosphate O-acyltransferase (EC 2.3.1.51), encoded by peg.3064.
- ATP + 1,2-Diisoheptadecanoyl-sn-glycerol <=> ADP + 1,2-diisoheptadecanoyl-sn-glycerol 3-phosphate in the cytosol. isoheptadecanoyl-Diacylglycerol kinase (EC 2.7.1.107), encoded by peg.4074.
- CTP + 1,2-diisoheptadecanoyl-sn-glycerol 3-phosphate <=> PPi + CDP-1,2-diisoheptadecanoylglycerol in the cytosol. isoheptadecanoyl-phosphatidate cytidylyltransferase (EC 2.7.7.41), encoded by peg.220.
- Glycerol-3-phosphate + CDP-1,2-diisoheptadecanoylglycerol <=> CMP + Diisoheptadecanoylphosphatidylglycerophosphate in the cytosol. isoheptadecanoyl-CDPdiacylglycerol:sn-glycerol-3-phosphate 3-phosphatidyltransferase (EC 2.7.8.5), encoded by peg.1880.
- H2O + Diisoheptadecanoylphosphatidylglycerophosphate => Phosphate + H+ + Diisoheptadecanoylphosphatidylglycerol in the cytosol. isoheptadecanoyl-Phosphatidylglycerophosphate phosphohydrolase (EC 3.1.3.27), encoded by (peg.1656) or (peg.405).
- 2 Diisoheptadecanoylphosphatidylglycerol <=> Glycerol + Isoheptadecanoylcardiolipin (B. subtilis) in the cytosol. isoheptadecanoyl-cardiolipin synthase, encoded by (peg.777) or (peg.1685).
- 2 Diisohexadecanoylphosphatidylglycerol <=> Glycerol + Isohexadecanoylcardiolipin (B. subtilis) in the cytosol. isohexadecanoyl-cardiolipin synthase, encoded by (peg.777) or (peg.1685).
- 2 Diisopentadecanoylphosphatidylglycerol <=> Glycerol + Isopentadecanoylcardiolipin (B. subtilis) in the cytosol. isopentadecanoyl-cardiolipin synthase, encoded by (peg.777) or (peg.1685).
- 2 Diisotetradecanoylphosphatidylglycerol <=> Glycerol + Isotetradecanoylcardiolipin (B. subtilis) in the cytosol. isotetradecanoyl-cardiolipin synthase, encoded by (peg.777) or (peg.1685).
- 2 Phosphatidylglycerol dihexadecanoyl <=> Glycerol + Palmitoylcardiolipin (B. subtilis) in the cytosol. palmitoyl-cardiolipin synthase, encoded by (peg.777) or (peg.1685).
- H2O + Glycerophosphoglycerol <=> Glycerol-3-phosphate + Glycerol in the cytosol. Glycerophosphodiester phosphodiesterase (Glycerophosphoglycerol) (EC 3.1.4.46), encoded by (peg.2205) or (peg.3430).
- H2O + 1-hexadec-9-enoyl-sn-glycerol 3-phosphate <=> H+ + Glycerol-3-phosphate + hexadecenoate in the cytosol. Lysophospholipase L1 (2-acylglycerophosphotidate, n-C16:1) (periplasm) (EC 3.1.1.5), encoded by peg.3820.
- H2O + 2-octadec-11-enoyl-sn-glycerol 3-phosphate <=> H+ + Glycerol-3-phosphate + octadecenoate in the cytosol. Lysophospholipase L2 (2-acylglycerophosphotidate, n-C18:1) (EC 3.1.1.5), encoded by peg.3820.
- Glycerol-3-phosphate + CDP-1,2-dioctadecanoylglycerol <=> CMP + Phosphatidylglycerophosphate dioctadecanoyl in the cytosol. Phosphatidylglycerol synthase (n-C18:0) (EC 2.7.8.5), encoded by peg.1880.
- H2O + Phosphatidylglycerophosphate dioctadecanoyl => Phosphate + H+ + Phosphatidylglycerol dioctadecanoyl in the cytosol. phosphatidylglycerol phosphate phosphatase (n-C18:0) (EC 3.1.3.27), encoded by (peg.1656) or (peg.405).
- H2O + Phosphatidylglycerol dioctadecanoyl <=> H+ + ocdca + 1-Acyl-sn-glycero-3-phosphoglycerol octadecanoyl in the cytosol. Phospholipase A2 (phosphatidylglycerol, n-C18:0) (periplasm) (EC 3.1.1.4), encoded by peg.3816.
- H2O + 1,2-dioctadecanoyl-sn-glycerol 3-phosphate <=> H+ + ocdca + 1-octadecanoyl-sn-glycerol 3-phosphate in the cytosol. Phospholipase A2 (phosphatidate, n-C18:0) (periplasm) (EC 3.1.1.4), encoded by peg.3816.
- H2O + 1,2-dioctadecanoyl-sn-glycerol 3-phosphate <=> H+ + ocdca + 2-octadecanoyl-sn-glycerol 3-phosphate in the cytosol. Phospholipase A1 (phosphatidate, n-C18:0) (periplasm) (EC 3.1.1.32), encoded by peg.3816.
- H2O + Phosphatidylglycerol dioctadecanoyl <=> H+ + ocdca + 2-Acyl-sn-glycero-3-phosphoglycerol octadecanoyl in the cytosol. Phospholipase A1 (phosphatidylglycerol, n-C18:0) (periplasm) (EC 3.1.1.32), encoded by peg.3816.
- H2O + 2-octadecanoyl-sn-glycerol 3-phosphate <=> H+ + Glycerol-3-phosphate + ocdca in the cytosol. Lysophospholipase L2 (2-acylglycerophosphotidate, n-C18:0) (EC 3.1.1.5), encoded by peg.3820.
- Glycerol-3-phosphate + Myristoyl-ACP => ACP + 1-tetradecanoyl-sn-glycerol 3-phosphate in the cytosol. glycerol-3-phosphate acyltransferase (C14:0) (EC 2.3.1.15), encoded by (peg.4073) or (peg.1153 and peg.3098).
- Isobutyryl-CoA + ACP <=> CoA + isobutyryl-ACP in the cytosol. 2-methylpropionyl-CoA:[acyl-carrier-protein] transferase (EC 2.3.1.0), encoded by peg.1155.
- H+ + Malonyl-acyl-carrierprotein- + isobutyryl-ACP => CO2 + ACP + 4-methyl-3-oxo-pentanoyl-ACP in the cytosol. 2-methylpropionyl-ACP:malonyl-[acyl-carrier-protein] C-acyltransferase (decarboxylating) (EC 2.3.1.0), encoded by peg.1154 and peg.1158.
- Isovaleryl-CoA + ACP <=> CoA + isovaleryl-ACP in the cytosol. 3-methylbutanoyl-CoA:[acyl-carrier-protein] transferase (EC 2.3.1.0), encoded by peg.1155.
- H+ + Malonyl-acyl-carrierprotein- + isovaleryl-ACP => CO2 + ACP + 5-methyl-3-oxo-hexanoyl-ACP in the cytosol. 3-methylbutanoyl-ACP:malonyl-[acyl-carrier-protein] C-acyltransferase (decarboxylating) (EC 2.3.1.0), encoded by peg.1154 and peg.1158.
- CoA + 14-methyl-pentadecanoyl-ACP <=> fa6coa + ACP in the cytosol. 14-methyl-pentadecanoyl-ACP:[acyl-carrier-protein] transferase (EC 2.3.1.0), encoded by peg.1155.
- fa6coa + 1-isohexadecanoyl-sn-glycerol 3-phosphate => CoA + 1,2-diisohexadecanoyl-sn-glycerol 3-phosphate in the cytosol. isohexadecanoyl-1-acylglycerol-3-phosphate O-acyltransferase (EC 2.3.1.51), encoded by peg.3064.
- CTP + 1,2-diisohexadecanoyl-sn-glycerol 3-phosphate <=> PPi + CDP-1,2-diisohexadecanoylglycerol in the cytosol. isohexadecanoyl-phosphatidate cytidylyltransferase (EC 2.7.7.41), encoded by peg.220.
- Glycerol-3-phosphate + CDP-1,2-diisohexadecanoylglycerol <=> CMP + Diisohexadecanoylphosphatidylglycerophosphate in the cytosol. isohexadecanoyl-CDPdiacylglycerol:sn-glycerol-3-phosphate 3-phosphatidyltransferase (EC 2.7.8.5), encoded by peg.1880.
- H2O + Diisohexadecanoylphosphatidylglycerophosphate => Phosphate + H+ + Diisohexadecanoylphosphatidylglycerol in the cytosol. isohexadecanoyl-Phosphatidylglycerophosphate phosphohydrolase (EC 3.1.3.27), encoded by (peg.1656) or (peg.405).
- L-Serine + CDP-1,2-diisohexadecanoylglycerol => CMP + H+ + Diisohexadecanoylphosphatidylserine in the cytosol. isohexadecanoyl-CDPdiacylglycerol-serine O-phosphatidyltransferase (EC 2.7.8.8), encoded by peg.2566.
- 2 H+ + Diisohexadecanoylphosphatidylserine <=> CO2 + Diisohexadecanoylphosphatidylethanolamine in the cytosol. isohexadecanoyl-phosphatidylserine decarboxylase (EC 4.1.1.65), encoded by peg.4185.
- ATP + 1,2-Diisohexadecanoyl-sn-glycerol <=> ADP + 1,2-diisohexadecanoyl-sn-glycerol 3-phosphate in the cytosol. isohexadecanoyl-Diacylglycerol kinase (EC 2.7.1.107), encoded by peg.4074.
- H2O + 1,2-diisohexadecanoyl-sn-glycerol 3-phosphate => Phosphate + H+ + 1,2-Diisohexadecanoyl-sn-glycerol in the cytosol. isohexadecanoyl-phosphatidic acid phosphatase (EC 3.1.3.4), encoded by AUTOCOMPLETION.
- Glycerol-3-phosphate + fa6coa => CoA + 1-isohexadecanoyl-sn-glycerol 3-phosphate in the cytosol. isohexadecanoyl-glycerol-3-phosphate O-acyltransferase (EC 2.3.1.15), encoded by (peg.4073) or (peg.1153 and peg.3098).
- CoA + 12-methyl-tridecanoyl-ACP <=> fa1coa + ACP in the cytosol. 12-methyl-tridecanoyl-ACP:[acyl-carrier-protein] transferase (EC 2.3.1.0), encoded by peg.1155.
- Glycerol-3-phosphate + fa1coa => CoA + 1-isotetradecanoyl-sn-glycerol 3-phosphate in the cytosol. isotetradecanoyl-glycerol-3-phosphate O-acyltransferase (EC 2.3.1.15), encoded by (peg.4073) or (peg.1153 and peg.3098).
- fa1coa + 1-isotetradecanoyl-sn-glycerol 3-phosphate => CoA + 1,2-diisotetradecanoyl-sn-glycerol 3-phosphate in the cytosol. isotetradecanoyl-1-acylglycerol-3-phosphate O-acyltransferase (EC 2.3.1.51), encoded by peg.3064.
- ATP + 1,2-Diisotetradecanoyl-sn-glycerol <=> ADP + 1,2-diisotetradecanoyl-sn-glycerol 3-phosphate in the cytosol. isotetradecanoyl-Diacylglycerol kinase (EC 2.7.1.107), encoded by peg.4074.
- CTP + 1,2-diisotetradecanoyl-sn-glycerol 3-phosphate <=> PPi + CDP-1,2-diisotetradecanoylglycerol in the cytosol. isotetradecanoyl-phosphatidate cytidylyltransferase (EC 2.7.7.41), encoded by peg.220.
- Glycerol-3-phosphate + CDP-1,2-diisotetradecanoylglycerol <=> CMP + Diisotetradecanoylphosphatidylglycerophosphate in the cytosol. isotetradecanoyl-CDPdiacylglycerol:sn-glycerol-3-phosphate 3-phosphatidyltransferase (EC 2.7.8.5), encoded by peg.1880.
- H2O + Diisotetradecanoylphosphatidylglycerophosphate => Phosphate + H+ + Diisotetradecanoylphosphatidylglycerol in the cytosol. isotetradecanoyl-Phosphatidylglycerophosphate phosphohydrolase (EC 3.1.3.27), encoded by (peg.1656) or (peg.405).
- L-Serine + CDP-1,2-diisotetradecanoylglycerol => CMP + H+ + Diisotetradecanoylphosphatidylserine in the cytosol. isotetradecanoyl-CDPdiacylglycerol-serine O-phosphatidyltransferase (EC 2.7.8.8), encoded by peg.2566.
- 2 H+ + Diisotetradecanoylphosphatidylserine <=> CO2 + Diisotetradecanoylphosphatidylethanolamine in the cytosol. isotetradecanoyl-phosphatidylserine decarboxylase (EC 4.1.1.65), encoded by peg.4185.
- H2O + 1,2-diisotetradecanoyl-sn-glycerol 3-phosphate => Phosphate + H+ + 1,2-Diisotetradecanoyl-sn-glycerol in the cytosol. isotetradecanoyl-phosphatidic acid phosphatase (EC 3.1.3.4), encoded by AUTOCOMPLETION.
- CoA + 13-methyl-tetra-decanoyl-ACP <=> fa3coa + ACP in the cytosol. 13-methyl-tetra-decanoyl-ACP:[acyl-carrier-protein] transferase (EC 2.3.1.0), encoded by peg.1155.
- fa3coa + 1-isopentadecanoyl-sn-glycerol 3-phosphate => CoA + 1,2-diisopentadecanoyl-sn-glycerol 3-phosphate in the cytosol. isopentadecanoyl-1-acylglycerol-3-phosphate O-acyltransferase (EC 2.3.1.51), encoded by peg.3064.
- CTP + 1,2-diisopentadecanoyl-sn-glycerol 3-phosphate <=> PPi + CDP-1,2-diisopentadecanoylglycerol in the cytosol. isopentadecanoyl-phosphatidate cytidylyltransferase (EC 2.7.7.41), encoded by peg.220.
- Glycerol-3-phosphate + CDP-1,2-diisopentadecanoylglycerol <=> CMP + Diisopentadecanoylphosphatidylglycerophosphate in the cytosol. isopentadecanoyl-CDPdiacylglycerol:sn-glycerol-3-phosphate 3-phosphatidyltransferase (EC 2.7.8.5), encoded by peg.1880.
- H2O + Diisopentadecanoylphosphatidylglycerophosphate => Phosphate + H+ + Diisopentadecanoylphosphatidylglycerol in the cytosol. isopentadecanoyl-Phosphatidylglycerophosphate phosphohydrolase (EC 3.1.3.27), encoded by (peg.1656) or (peg.405).
- L-Serine + CDP-1,2-diisopentadecanoylglycerol => CMP + H+ + Diisopentadecanoylphosphatidylserine in the cytosol. isopentadecanoyl-CDPdiacylglycerol-serine O-phosphatidyltransferase (EC 2.7.8.8), encoded by peg.2566.
- 2 H+ + Diisopentadecanoylphosphatidylserine <=> CO2 + Diisopentadecanoylphosphatidylethanolamine in the cytosol. isopentadecanoyl-phosphatidylserine decarboxylase (EC 4.1.1.65), encoded by peg.4185.
- ATP + 1,2-Diisopentadecanoyl-sn-glycerol <=> ADP + 1,2-diisopentadecanoyl-sn-glycerol 3-phosphate in the cytosol. isopentadecanoyl-Diacylglycerol kinase (EC 2.7.1.107), encoded by peg.4074.
- H2O + 1,2-diisopentadecanoyl-sn-glycerol 3-phosphate => Phosphate + H+ + 1,2-Diisopentadecanoyl-sn-glycerol in the cytosol. isopentadecanoyl-phosphatidic acid phosphatase (EC 3.1.3.4), encoded by AUTOCOMPLETION.
- Glycerol-3-phosphate + fa3coa => CoA + 1-isopentadecanoyl-sn-glycerol 3-phosphate in the cytosol. isopentadecanoyl-glycerol-3-phosphate O-acyltransferase (EC 2.3.1.15), encoded by (peg.4073) or (peg.1153 and peg.3098).
- CoA + 12-methyl-tetra-decanoyl-ACP <=> fa4coa + ACP in the cytosol. 12-methyl-tetra-decanoyl-ACP:[acyl-carrier-protein] transferase (EC 2.3.1.0), encoded by peg.1155.
- Glycerol-3-phosphate + fa4coa => CoA + 1-anteisopentadecanoyl-sn-glycerol 3-phosphate in the cytosol. anteisopentadecanoyl-glycerol-3-phosphate O-acyltransferase (EC 2.3.1.15), encoded by (peg.4073) or (peg.1153 and peg.3098).
- fa4coa + 1-anteisopentadecanoyl-sn-glycerol 3-phosphate => CoA + 1,2-dianteisopentadecanoyl-sn-glycerol 3-phosphate in the cytosol. anteisopentadecanoyl-1-acylglycerol-3-phosphate O-acyltransferase (EC 2.3.1.51), encoded by peg.3064.
- ATP + 1,2-Dianteisopentadecanoyl-sn-glycerol <=> ADP + 1,2-dianteisopentadecanoyl-sn-glycerol 3-phosphate in the cytosol. anteisopentadecanoyl-Diacylglycerol kinase (EC 2.7.1.107), encoded by peg.4074.
- CTP + 1,2-dianteisopentadecanoyl-sn-glycerol 3-phosphate <=> PPi + CDP-1,2-dianteisopentadecanoylglycerol in the cytosol. anteisopentadecanoyl-phosphatidate cytidylyltransferase (EC 2.7.7.41), encoded by peg.220.
- L-Serine + CDP-1,2-dianteisopentadecanoylglycerol => CMP + H+ + Dianteisopentadecanoylphosphatidylserine in the cytosol. anteisopentadecanoyl-CDPdiacylglycerol-serine O-phosphatidyltransferase (EC 2.7.8.8), encoded by peg.2566.
- 2 H+ + Dianteisopentadecanoylphosphatidylserine <=> CO2 + Dianteisopentadecanoylphosphatidylethanolamine in the cytosol. anteisopentadecanoyl-phosphatidylserine decarboxylase (EC 4.1.1.65), encoded by peg.4185.
- Glycerol-3-phosphate + CDP-1,2-dianteisopentadecanoylglycerol <=> CMP + Dianteisopentadecanoylphosphatidylglycerophosphate in the cytosol. anteisopentadecanoyl-CDPdiacylglycerol:sn-glycerol-3-phosphate 3-phosphatidyltransferase (EC 2.7.8.5), encoded by peg.1880.
- H2O + Dianteisopentadecanoylphosphatidylglycerophosphate => Phosphate + H+ + Dianteisopentadecanoylphosphatidylglycerol in the cytosol. anteisopentadecanoyl-Phosphatidylglycerophosphate phosphohydrolase (EC 3.1.3.27), encoded by (peg.1656) or (peg.405).
- 2 Dianteisopentadecanoylphosphatidylglycerol <=> Glycerol + Anteisopentadecanoylcardiolipin (B. subtilis) in the cytosol. anteisopentadecanoyl-cardiolipin synthase, encoded by (peg.777) or (peg.1685).
- 2 Dianteisoheptadecanoylphosphatidylglycerol <=> Glycerol + Anteisoheptadecanoylcardiolipin (B. subtilis) in the cytosol. anteisoheptadecanoyl-cardiolipin synthase, encoded by (peg.777) or (peg.1685).
- 2 Phosphatidylglycerol dioctadecanoyl <=> Glycerol + Stearoylcardiolipin (B. subtilis) in the cytosol. stearoyl-cardiolipin synthase, encoded by (peg.777) or (peg.1685).
- 2 Phosphatidylglycerol ditetradecanoyl <=> Glycerol + Myristoylcardiolipin (B. subtilis) in the cytosol. myristoyl-cardiolipin synthase, encoded by (peg.777) or (peg.1685).
- Glycerol => H2O + Lactaldehyde in the cytosol. Glycerol hydro-lyase (EC 4.2.1.30), encoded by AUTOCOMPLETION.
- NADP + 1,2-Propanediol <=> NADPH + H+ + Lactaldehyde in the cytosol. Propane-1,2-diol:NAD+ 1-oxidoreductase (EC 1.1.1.21), encoded by peg.1977.
- H2O + 1,2-dianteisopentadecanoyl-sn-glycerol 3-phosphate => Phosphate + H+ + 1,2-Dianteisopentadecanoyl-sn-glycerol in the cytosol. anteisopentadecanoyl-phosphatidic acid phosphatase (EC 3.1.3.4), encoded by AUTOCOMPLETION.
- 2-Methylbutyryl-CoA + ACP <=> CoA + 2-methylbutyryl-ACP in the cytosol. 2-methylbutanoyl-CoA:[acyl-carrier-protein] transferase (EC 2.3.1.0), encoded by peg.1155.
- H+ + Malonyl-acyl-carrierprotein- + 2-methylbutyryl-ACP => CO2 + ACP + 4-methyl-3-oxo-hexanoyl-ACP in the cytosol. 4-methyl-3-oxo-hexanoyl-ACP:malonyl-[acyl-carrier-protein] C-acyltransferase (decarboxylating) (EC 2.3.1.0), encoded by peg.1154 and peg.1158.
- CoA + Myristoyl-ACP <=> Myristoyl-CoA + ACP in the cytosol. tetradecanoyl-ACP:[acyl-carrier-protein] transferase (EC 2.3.1.1), encoded by peg.1155.
- Glycerol-3-phosphate + Myristoyl-CoA => CoA + 1-tetradecanoyl-sn-glycerol 3-phosphate in the cytosol. myristoyl-glycerol-3-phosphate O-acyltransferase (EC 2.3.1.15), encoded by (peg.4073) or (peg.1153 and peg.3098).
- H2O + 1,2-ditetradecanoyl-sn-glycerol 3-phosphate <=> H+ + Myristic acid + 1-tetradecanoyl-sn-glycerol 3-phosphate in the cytosol. Phospholipase A2 (phosphatidate, n-C14:0) (periplasm) (EC 3.1.1.4), encoded by peg.3816.
- H2O + 2-tetradecanoyl-sn-glycerol 3-phosphate <=> H+ + Glycerol-3-phosphate + Myristic acid in the cytosol. Lysophospholipase L2 (2-acylglycerophosphotidate, n-C14:0) (EC 3.1.1.5), encoded by peg.3820.
- Glycerol-3-phosphate + CDP-1,2-didodecanoylglycerol <=> CMP + Phosphatidylglycerophosphate didodecanoyl in the cytosol. Phosphatidylglycerol synthase (n-C12:0) (EC 2.7.8.5), encoded by peg.1880.
- H2O + Phosphatidylglycerophosphate didodecanoyl => Phosphate + H+ + Phosphatidylglycerol didodecanoyl in the cytosol. phosphatidylglycerol phosphate phosphatase (n-C14:0) (EC 3.1.3.27), encoded by (peg.1656) or (peg.405).
- H2O + Phosphatidylglycerol didodecanoyl <=> H+ + ddca + 2-Acyl-sn-glycero-3-phosphoglycerol dodecanoyl in the cytosol. Phospholipase A1 (phosphatidylglycerol, n-C12:0) (periplasm) (EC 3.1.1.32), encoded by peg.3816.
- H2O + phosphatidylethanolamine didodecanoyl <=> H+ + ddca + 2-Acyl-sn-glycero-3-phosphoethanolamine dodecanoyl in the cytosol. Phospholipase A1 (phosphatidylethanolamine, n-C12:0) (periplasm) (EC 3.1.1.32), encoded by peg.3816.
- H2O + 1-Acyl-sn-glycero-3-phosphoglycerol dodecanoyl <=> H+ + ddca + Glycerophosphoglycerol in the cytosol. Lysophospholipase L1 (2-acylglycerophosphoglycerol, n-C12:0) (periplasm) (EC 3.1.1.5), encoded by peg.3820.
- H2O + 1-Acyl-sn-glycero-3-phosphoethanolamine dodecanoyl <=> H+ + Glycerophosphoethanolamine + ddca in the cytosol. Lysophospholipase L1 (2-acylglycerophosphoethanolamine, n-C12:0) (periplasm) (EC 3.1.1.5), encoded by peg.3820.
- H2O + 2-Acyl-sn-glycero-3-phosphoethanolamine hexadec-9-enoyl <=> H+ + Glycerophosphoethanolamine + hexadecenoate in the cytosol. Lysophospholipase L2 (2-acylglycerophosphoethanolamine, n-C16:1) (EC 3.1.1.5), encoded by peg.3820.
- H2O + 1-Acyl-sn-glycero-3-phosphoethanolamine hexadec-9-enoyl <=> H+ + Glycerophosphoethanolamine + hexadecenoate in the cytosol. Lysophospholipase L1 (2-acylglycerophosphoethanolamine, n-C16:1) (periplasm) (EC 3.1.1.5), encoded by peg.3820.
- H2O + L-2-Lysophosphatidylethanolamine <=> H+ + Glycerophosphoethanolamine + octadecenoate in the cytosol. Lysophospholipase L1 (2-acylglycerophosphoethanolamine, n-C18:1) (periplasm) (EC 3.1.1.5), encoded by peg.3820.
- H2O + 2-Acyl-sn-glycero-3-phosphoethanolamine octadec-11-enoyl <=> H+ + Glycerophosphoethanolamine + octadecenoate in the cytosol. Lysophospholipase L2 (2-acylglycerophosphoethanolamine, n-C18:1) (EC 3.1.1.5), encoded by peg.3820.
- H2O + 1-Acyl-sn-glycero-3-phosphoethanolamine tetradec-7-enoyl <=> H+ + Glycerophosphoethanolamine + tetradecenoate in the cytosol. Lysophospholipase L1 (2-acylglycerophosphoethanolamine, n-C14:1) (periplasm) (EC 3.1.1.5), encoded by peg.3820.
- H2O + 2-Acyl-sn-glycero-3-phosphoethanolamine tetradec-7-enoyl <=> H+ + Glycerophosphoethanolamine + tetradecenoate in the cytosol. Lysophospholipase L2 (2-acylglycerophosphoethanolamine, n-C14:1) (EC 3.1.1.5), encoded by peg.3820.
- H2O + 1-Acyl-sn-glycero-3-phosphoethanolamine hexadecanoyl <=> H+ + Palmitate + Glycerophosphoethanolamine in the cytosol. Lysophospholipase L1 (2-acylglycerophosphoethanolamine, n-C16:0) (periplasm) (EC 3.1.1.5), encoded by peg.3820.
- H2O + Phosphatidylglycerol dihexadecanoyl <=> H+ + Palmitate + 2-Acyl-sn-glycero-3-phosphoglycerol hexadecanoyl in the cytosol. Phospholipase A1 (phosphatidylglycerol, n-C16:0) (periplasm) (EC 3.1.1.32), encoded by peg.3816.
- H2O + 1-Acyl-sn-glycero-3-phosphoglycerol hexadecanoyl <=> H+ + Palmitate + Glycerophosphoglycerol in the cytosol. Lysophospholipase L1 (2-acylglycerophosphoglycerol, n-C16:0) (periplasm) (EC 3.1.1.5), encoded by peg.3820.
- H2O + Phosphatidylglycerol dihexadecanoyl <=> H+ + Palmitate + 1-Acyl-sn-glycero-3-phosphoglycerol hexadecanoyl in the cytosol. Phospholipase A2 (phosphatidylglycerol, n-C16:0) (periplasm) (EC 3.1.1.4), encoded by peg.3816.
- H2O + 1,2-dihexadecanoyl-sn-glycerol 3-phosphate <=> H+ + Palmitate + 1-hexadecanoyl-sn-glycerol 3-phosphate in the cytosol. Phospholipase A2 (phosphatidate, n-C16:0) (periplasm) (EC 3.1.1.4), encoded by peg.3816.
- H2O + phosphatidylethanolamine dihexadecanoyl <=> H+ + Palmitate + 1-Acyl-sn-glycero-3-phosphoethanolamine hexadecanoyl in the cytosol. Phospholipase A2 (phosphatidylethanolamine, n-C16:0) (periplasm) (EC 3.1.1.4), encoded by peg.3816.
- H2O + 2-hexadecanoyl-sn-glycerol 3-phosphate <=> H+ + Glycerol-3-phosphate + Palmitate in the cytosol. Lysophospholipase L2 (2-acylglycerophosphotidate, n-C16:0) (EC 3.1.1.5), encoded by peg.3820.
- Glycerol-3-phosphate + fa12coa => CoA + 1-anteisoheptadecanoyl-sn-glycerol 3-phosphate in the cytosol. anteisoheptadecanoyl-glycerol-3-phosphate O-acyltransferase (EC 2.3.1.15), encoded by (peg.4073) or (peg.1153 and peg.3098).
- fa12coa + 1-anteisoheptadecanoyl-sn-glycerol 3-phosphate => CoA + 1,2-dianteisoheptadecanoyl-sn-glycerol 3-phosphate in the cytosol. anteisoheptadecanoyl-1-acylglycerol-3-phosphate O-acyltransferase (EC 2.3.1.51), encoded by peg.3064.
- CTP + 1,2-dianteisoheptadecanoyl-sn-glycerol 3-phosphate <=> PPi + CDP-1,2-dianteisoheptadecanoylglycerol in the cytosol. anteisoheptadecanoyl-phosphatidate cytidylyltransferase (EC 2.7.7.41), encoded by peg.220.
- L-Serine + CDP-1,2-dianteisoheptadecanoylglycerol => CMP + H+ + Dianteisoheptadecanoylphosphatidylserine in the cytosol. anteisoheptadecanoyl-CDPdiacylglycerol-serine O-phosphatidyltransferase (EC 2.7.8.8), encoded by peg.2566.
- 2 H+ + Dianteisoheptadecanoylphosphatidylserine <=> CO2 + Dianteisoheptadecanoylphosphatidylethanolamine in the cytosol. anteisoheptadecanoyl-phosphatidylserine decarboxylase (EC 4.1.1.65), encoded by peg.4185.
- Glycerol-3-phosphate + CDP-1,2-dianteisoheptadecanoylglycerol <=> CMP + Dianteisoheptadecanoylphosphatidylglycerophosphate in the cytosol. anteisoheptadecanoyl-CDPdiacylglycerol:sn-glycerol-3-phosphate 3-phosphatidyltransferase (EC 2.7.8.5), encoded by peg.1880.
- H2O + Dianteisoheptadecanoylphosphatidylglycerophosphate => Phosphate + H+ + Dianteisoheptadecanoylphosphatidylglycerol in the cytosol. anteisoheptadecanoyl-Phosphatidylglycerophosphate phosphohydrolase (EC 3.1.3.27), encoded by (peg.1656) or (peg.405).
- ATP + 1,2-Dianteisoheptadecanoyl-sn-glycerol <=> ADP + 1,2-dianteisoheptadecanoyl-sn-glycerol 3-phosphate in the cytosol. anteisoheptadecanoyl-Diacylglycerol kinase (EC 2.7.1.107), encoded by peg.4074.
- H2O + 1-dodecanoyl-sn-glycerol 3-phosphate <=> H+ + Glycerol-3-phosphate + ddca in the cytosol. Lysophospholipase L1 (2-acylglycerophosphotidate, n-C12:0) (periplasm) (EC 3.1.1.5), encoded by peg.3820.
- Glycerol-3-phosphate + Palmitoyl-ACP => ACP + 1-hexadecanoyl-sn-glycerol 3-phosphate in the cytosol. glycerol-3-phosphate acyltransferase (C16:0) (EC 2.3.1.15), encoded by (peg.4073) or (peg.1153 and peg.3098).
- CoA + 14-methyl-hexa-decanoyl-ACP <=> fa12coa + ACP in the cytosol. 14-methyl-hexa-decanoyl-ACP:[acyl-carrier-protein] transferase (EC 2.3.1.0), encoded by peg.1155.
- CoA + 15-methyl-hexa-decanoyl-ACP <=> fa11coa + ACP in the cytosol. 15-methyl-hexa-decanoyl-ACP:[acyl-carrier-protein] transferase (EC 2.3.1.0), encoded by peg.1155.
- Glycerol-3-phosphate + fa11coa => CoA + 1-isoheptadecanoyl-sn-glycerol 3-phosphate in the cytosol. isoheptadecanoyl-glycerol-3-phosphate O-acyltransferase (EC 2.3.1.15), encoded by (peg.4073) or (peg.1153 and peg.3098).
- CoA + Octodecanoyl-ACP <=> strcoa + ACP in the cytosol. stearyl-ACP:[acyl-carrier-protein] transferase (EC 2.3.1.3), encoded by peg.1155.
- strcoa + 1-octadecanoyl-sn-glycerol 3-phosphate => CoA + 1,2-dioctadecanoyl-sn-glycerol 3-phosphate in the cytosol. stearoyl-1-acylglycerol-3-phosphate O-acyltransferase (EC 2.3.1.51), encoded by peg.3064.
- CTP + 1,2-dioctadecanoyl-sn-glycerol 3-phosphate <=> PPi + CDP-1,2-dioctadecanoylglycerol in the cytosol. CDP-diacylglycerol synthetase (n-C18:0) (EC 2.7.7.41), encoded by peg.220.
- H2O + CDP-1,2-dioctadecanoylglycerol => CMP + 1,2-dioctadecanoyl-sn-glycerol 3-phosphate in the cytosol. CDP-Diacylglycerol pyrophostatase (n-C18:0) (EC 3.6.1.26), encoded by peg.3918.
- ATP + 1,2-Diacyl-sn-glycerol dioctadecanoyl <=> ADP + 1,2-dioctadecanoyl-sn-glycerol 3-phosphate in the cytosol. diacylglycerol kinase (n-C18:0) (EC 2.7.1.107), encoded by peg.4074.
- L-Serine + CDP-1,2-dioctadecanoylglycerol => CMP + H+ + phosphatidylserine dioctadecanoyl in the cytosol. Phosphatidylserine syntase (n-C18:0) (EC 2.7.8.8), encoded by peg.2566.
- 2 H+ + phosphatidylserine dioctadecanoyl <=> CO2 + phosphatidylethanolamine dioctadecanoyl in the cytosol. Phosphatidylserine decarboxylase (n-C18:0) (EC 4.1.1.65), encoded by peg.4185.
- H2O + phosphatidylethanolamine dioctadecanoyl <=> H+ + ocdca + 2-Acyl-sn-glycero-3-phosphoethanolamine (n-C18:0) in the cytosol. Phospholipase A1 (phosphatidylethanolamine, n-C18:0) (periplasm) (EC 3.1.1.32), encoded by peg.3816.
- H2O + 1-octadecanoyl-sn-glycerol 3-phosphate <=> H+ + Glycerol-3-phosphate + ocdca in the cytosol. Lysophospholipase L1 (2-acylglycerophosphotidate, n-C18:0) (periplasm) (EC 3.1.1.5), encoded by peg.3820.
- Glycerol-3-phosphate + CDP-1,2-dihexadecanoylglycerol <=> CMP + Phosphatidylglycerophosphate dihexadecanoyl in the cytosol. Phosphatidylglycerol synthase (n-C16:0) (EC 2.7.8.5), encoded by peg.1880.
- H2O + Phosphatidylglycerophosphate dihexadecanoyl => Phosphate + H+ + Phosphatidylglycerol dihexadecanoyl in the cytosol. phosphatidylglycerol phosphate phosphatase (n-C16:0) (EC 3.1.3.27), encoded by (peg.1656) or (peg.405).
- Glycerol-3-phosphate + Tetradecenoyl-ACP => ACP + 1-tetradec-7-enoyl-sn-glycerol 3-phosphate in the cytosol. glycerol-3-phosphate acyltransferase (C14:1) (EC 2.3.1.15), encoded by (peg.4073) or (peg.1153 and peg.3098).
- ATP + H+ + ACP + octadecenoate => PPi + AMP + Octadecenoyl-ACP in the cytosol. acyl-[acyl-carrier-protein] synthetase  (n-C18:1) (EC 6.2.1.20), encoded by AUTOCOMPLETION.
- Octadecenoyl-ACP + 1-octadec-11-enoyl-sn-glycerol 3-phosphate => ACP + 1,2-dioctadec-11-enoyl-sn-glycerol 3-phosphate in the cytosol. 1-octadec-7-enoyl-sn-glycerol 3-phosphate O-acyltransferase (n-C18:1) (EC 2.3.1.51), encoded by peg.3064.
- ATP + H+ + ddca + ACP => PPi + AMP + Dodecanoyl-ACP in the cytosol. acyl-[acyl-carrier-protein] synthetase  (n-C12:0) (EC 6.2.1.20), encoded by AUTOCOMPLETION.
- Glycerol-3-phosphate + Dodecanoyl-ACP => ACP + 1-dodecanoyl-sn-glycerol 3-phosphate in the cytosol. glycerol-3-phosphate acyltransferase (C12:0) (EC 2.3.1.15), encoded by (peg.4073) or (peg.1153 and peg.3098).
- ATP + H+ + ACP + hexadecenoate => PPi + AMP + Hexadecenoyl-ACP in the cytosol. acyl-[acyl-carrier-protein] synthetase  (n-C16:1) (EC 6.2.1.20), encoded by AUTOCOMPLETION.
- Hexadecenoyl-ACP + 1-hexadec-9-enoyl-sn-glycerol 3-phosphate => ACP + 1,2-dihexadec-9-enoyl-sn-glycerol 3-phosphate in the cytosol. 1-hexadec-7-enoyl-sn-glycerol 3-phosphate O-acyltransferase (n-C16:1) (EC 2.3.1.51), encoded by peg.3064.
- ATP + H+ + ACP + tetradecenoate => PPi + AMP + Tetradecenoyl-ACP in the cytosol. acyl-[acyl-carrier-protein] synthetase  (n-C14:1) (EC 6.2.1.20), encoded by AUTOCOMPLETION.
- Tetradecenoyl-ACP + 1-tetradec-7-enoyl-sn-glycerol 3-phosphate => ACP + 1,2-ditetradec-7-enoyl-sn-glycerol 3-phosphate in the cytosol. 1-tetradec-7-enoyl-sn-glycerol 3-phosphate O-acyltransferase (n-C14:1) (EC 2.3.1.51), encoded by peg.3064.
- ATP + H+ + Palmitate + ACP => PPi + AMP + Palmitoyl-ACP in the cytosol. acyl-[acyl-carrier-protein] synthetase  (n-C16:0) (EC 6.2.1.20), encoded by AUTOCOMPLETION.
- Palmitoyl-ACP + 1-hexadecanoyl-sn-glycerol 3-phosphate => ACP + 1,2-dihexadecanoyl-sn-glycerol 3-phosphate in the cytosol. 1-hexadecanoyl-sn-glycerol 3-phosphate O-acyltransferase (n-C16:0) (EC 2.3.1.51), encoded by peg.3064.
- ATP + 1,2-Diacyl-sn-glycerol dihexadecanoyl <=> ADP + 1,2-dihexadecanoyl-sn-glycerol 3-phosphate in the cytosol. diacylglycerol kinase (n-C16:0) (EC 2.7.1.107), encoded by peg.4074.
- CTP + 1,2-dihexadecanoyl-sn-glycerol 3-phosphate <=> PPi + CDP-1,2-dihexadecanoylglycerol in the cytosol. CDP-diacylglycerol synthetase (n-C16:0) (EC 2.7.7.41), encoded by peg.220.
- L-Serine + CDP-1,2-dihexadecanoylglycerol => CMP + H+ + phosphatidylserine dihexadecanoyl in the cytosol. Phosphatidylserine syntase (n-C16:0) (EC 2.7.8.8), encoded by peg.2566.
- 2 H+ + phosphatidylserine dihexadecanoyl <=> CO2 + phosphatidylethanolamine dihexadecanoyl in the cytosol. Phosphatidylserine decarboxylase (n-C16:0) (EC 4.1.1.65), encoded by peg.4185.
- H2O + phosphatidylethanolamine dihexadecanoyl <=> H+ + Palmitate + 2-Acyl-sn-glycero-3-phosphoethanolamine (n-C16:0) in the cytosol. Phospholipase A1 (phosphatidylethanolamine, n-C16:0) (periplasm) (EC 3.1.1.32), encoded by peg.3816.
- H2O + 2-Acyl-sn-glycero-3-phosphoethanolamine (n-C16:0) <=> H+ + Palmitate + Glycerophosphoethanolamine in the cytosol. Lysophospholipase L2 (2-acylglycerophosphoethanolamine, n-C16:0) (EC 3.1.1.5), encoded by peg.3820.
- H2O + 1-hexadecanoyl-sn-glycerol 3-phosphate <=> H+ + Glycerol-3-phosphate + Palmitate in the cytosol. Lysophospholipase L1 (2-acylglycerophosphotidate, n-C16:0) (periplasm) (EC 3.1.1.5), encoded by peg.3820.
- Glycerol-3-phosphate + CDP-1,2-dihexadec-9-enoylglycerol <=> CMP + Phosphatidylglycerophosphate dihexadec-9-enoyl in the cytosol. Phosphatidylglycerol synthase (n-C16:1) (EC 2.7.8.5), encoded by peg.1880.
- H2O + Phosphatidylglycerophosphate dihexadec-9-enoyl => Phosphate + H+ + Phosphatidylglycerol dihexadec-9-enoyl in the cytosol. phosphatidylglycerol phosphate phosphatase (n-C16:1) (EC 3.1.3.27), encoded by (peg.1656) or (peg.405).
- H2O + Phosphatidylglycerol dihexadec-9-enoyl <=> H+ + hexadecenoate + 2-Acyl-sn-glycero-3-phosphoglycerol hexadec-9-enoyl in the cytosol. Phospholipase A1 (phosphatidylglycerol, n-C16:1) (periplasm) (EC 3.1.1.32), encoded by peg.3816.
- H2O + phosphatidylethanolamine dihexadec-9enoyl <=> H+ + hexadecenoate + 2-Acyl-sn-glycero-3-phosphoethanolamine hexadec-9-enoyl in the cytosol. Phospholipase A1 (phosphatidylethanolamine, n-C16:1) (periplasm) (EC 3.1.1.32), encoded by peg.3816.
- H2O + 1-Acyl-sn-glycero-3-phosphoglycerol hexadec-9-enoyl <=> H+ + Glycerophosphoglycerol + hexadecenoate in the cytosol. Lysophospholipase L1 (2-acylglycerophosphoglycerol, n-C16:1) (periplasm) (EC 3.1.1.5), encoded by peg.3820.
- H2O + 2-Acyl-sn-glycero-3-phosphoglycerol octadec-11-enoyl <=> H+ + Glycerophosphoglycerol + octadecenoate in the cytosol. Lysophospholipase L2 (2-acylglycerophosphoglycerol, n-C18:1) (EC 3.1.1.5), encoded by peg.3820.
- H2O + 1-Acyl-sn-glycero-3-phosphoglycerol octadec-11-enoyl <=> H+ + Glycerophosphoglycerol + octadecenoate in the cytosol. Lysophospholipase L1 (2-acylglycerophosphoglycerol, n-C18:1) (periplasm) (EC 3.1.1.5), encoded by peg.3820.
- H2O + 2-Acyl-sn-glycero-3-phosphoglycerol dodecanoyl <=> H+ + ddca + Glycerophosphoglycerol in the cytosol. Lysophospholipase L2 (2-acylglycerophosphoglycerol, n-C12:0) (EC 3.1.1.5), encoded by peg.3820.
- H2O + phosphatidylethanolamine didodecanoyl <=> H+ + ddca + 1-Acyl-sn-glycero-3-phosphoethanolamine dodecanoyl in the cytosol. Phospholipase A2 (phosphatidylethanolamine, n-C12:0) (periplasm) (EC 3.1.1.4), encoded by peg.3816.
- H2O + 1,2-didodecanoyl-sn-glycerol 3-phosphate <=> H+ + ddca + 2-dodecanoyl-sn-glycerol 3-phosphate in the cytosol. Phospholipase A1 (phosphatidate, n-C12:0) (periplasm) (EC 3.1.1.32), encoded by peg.3816.
- H2O + 2-dodecanoyl-sn-glycerol 3-phosphate <=> H+ + Glycerol-3-phosphate + ddca in the cytosol. Lysophospholipase L2 (2-acylglycerophosphotidate, n-C12:0) (EC 3.1.1.5), encoded by peg.3820.
- H2O + 2-tetradec-7-enoyl-sn-glycerol 3-phosphate <=> H+ + Glycerol-3-phosphate + tetradecenoate in the cytosol. Lysophospholipase L2 (2-acylglycerophosphotidate, n-C14:1) (EC 3.1.1.5), encoded by peg.3820.
- Glycerol-3-phosphate + Palmitoyl-CoA => CoA + 1-hexadecanoyl-sn-glycerol 3-phosphate in the cytosol. palmitoyl-glycerol-3-phosphate O-acyltransferase (EC 2.3.1.15), encoded by (peg.4073) or (peg.1153 and peg.3098).
- Palmitoyl-CoA + 1-hexadecanoyl-sn-glycerol 3-phosphate => CoA + 1,2-dihexadecanoyl-sn-glycerol 3-phosphate in the cytosol. palmitoyl-1-acylglycerol-3-phosphate O-acyltransferase (EC 2.3.1.51), encoded by peg.3064.
- H2O + 1,2-dihexadecanoyl-sn-glycerol 3-phosphate <=> H+ + Palmitate + 2-hexadecanoyl-sn-glycerol 3-phosphate in the cytosol. Phospholipase A1 (phosphatidate, n-C16:0) (periplasm) (EC 3.1.1.32), encoded by peg.3816.
- H2O + 2-Acyl-sn-glycero-3-phosphoglycerol hexadecanoyl <=> H+ + Palmitate + Glycerophosphoglycerol in the cytosol. Lysophospholipase L2 (2-acylglycerophosphoglycerol, n-C16:0) (EC 3.1.1.5), encoded by peg.3820.
- H2O + 2-Acyl-sn-glycero-3-phosphoglycerol hexadec-9-enoyl <=> H+ + Glycerophosphoglycerol + hexadecenoate in the cytosol. Lysophospholipase L2 (2-acylglycerophosphoglycerol, n-C16:1) (EC 3.1.1.5), encoded by peg.3820.
- H2O + 2-Acyl-sn-glycero-3-phosphoglycerol tetradec-7-enoyl <=> H+ + Glycerophosphoglycerol + tetradecenoate in the cytosol. Lysophospholipase L2 (2-acylglycerophosphoglycerol, n-C14:1) (EC 3.1.1.5), encoded by peg.3820.
- H2O + 1-Acyl-sn-glycero-3-phosphoglycerol tetradec-7-enoyl <=> H+ + Glycerophosphoglycerol + tetradecenoate in the cytosol. Lysophospholipase L1 (2-acylglycerophosphoglycerol, n-C14:1) (periplasm) (EC 3.1.1.5), encoded by peg.3820.
- H2O + 1-Acyl-sn-glycero-3-phosphoglycerol tetradecanoyl <=> H+ + Glycerophosphoglycerol + Myristic acid in the cytosol. Lysophospholipase L1 (2-acylglycerophosphoglycerol, n-C14:0) (periplasm) (EC 3.1.1.5), encoded by peg.3820.
- H2O + 1-Acyl-sn-glycero-3-phosphoglycerol octadecanoyl <=> H+ + ocdca + Glycerophosphoglycerol in the cytosol. Lysophospholipase L1 (2-acylglycerophosphoglycerol, n-C18:0) (periplasm) (EC 3.1.1.5), encoded by peg.3820.
- H2O + 2-Acyl-sn-glycero-3-phosphoethanolamine (n-C18:0) <=> H+ + Glycerophosphoethanolamine + ocdca in the cytosol. Lysophospholipase L2 (2-acylglycerophosphoethanolamine, n-C18:0) (EC 3.1.1.5), encoded by peg.3820.
- H2O + 1-Acyl-sn-glycero-3-phosphoethanolamine tetradecanoyl <=> H+ + Glycerophosphoethanolamine + Myristic acid in the cytosol. Lysophospholipase L1 (2-acylglycerophosphoethanolamine, n-C14:0) (periplasm) (EC 3.1.1.5), encoded by peg.3820.